Tyrosine metabolism in Allostigmatella aurantiaca DW4/3-1
Subsystem of KBase model GCF_000165485.1, a genome-scale metabolic model of Allostigmatella aurantiaca DW4/3-1. It holds 5 reactions and 4 genes.
The model file names no subsystems; reactions are grouped by the subsystem or pathway that their identifiers have in BiGG, VMH, KEGG or MetaCyc, so a group may be only a fragment of its pathway.

- H2O + NAD + 5-Carboxymethyl-2-hydroxymuconic semialdehyde → NADH + 2 H+ + 5-Carboxymethyl-2-hydroxymuconate in the cytosol. 5-carboxymethyl-2-hydroxymuconic-semialdehyde:NAD+ oxidoreductase (EC 1.1.1.312, 1.2.1.45, 1.2.1.60), encoded by STAUR_RS13420.
- H+ + L-Tyrosine → CO2 + Tyramine in the cytosol. L-tyrosine carboxy-lyase (tyramine-forming) (EC 4.1.1.25, 4.1.1.28), encoded by STAUR_RS35445.
- H2O + O2 + Tyramine → NH3 + H2O2 + 4-Hydroxyphenylacetaldehyde in the cytosol. Tyramine:oxygen oxidoreductase(deaminating)(flavin-containing) (EC 1.4.3.21, 1.4.3.4, 1.4.3.6), encoded by STAUR_RS19535.
- H+ + 5-Carboxy-2-oxohept-3-enedioate → CO2 + 2-Hydroxyhepta-2,4-dienedioate in the cytosol. 5-Oxopent-3-ene-1,2,5-tricarboxylate carboxy-lyase (EC 4.1.1.68), encoded by STAUR_RS32450.
- 2-Hydroxyhepta-2,4-dienedioate → 2-Oxohept-3-enedioate in the cytosol. rxn02885 (EC 5.3.2.M1, 5.3.3.-), encoded by STAUR_RS32450.